Organism: Homo sapiens
Category: Metabolic

Description:
A triglyceride (TG, triacylglycerol, TAG, or triacylglyceride) is an ester derived from glycerol and three fatty acids. Triglycerides are the main constituents of body fat in humans and other animals, as well as vegetable fat. They are also present in the blood to enable the bidirectional transference of adipose fat and blood glucose from the liver, and are a major component of human skin oils. (Wikipedia) De novo biosynthesis of triglycerides is also known as the phosphatidic acid pathway, and it is mainly associated with the liver and adipose tissue. All membrane-localized enzymes are coloured dark green in the image. First, dihydroxyacetone phosphate (or glycerone phosphate) from glycolysis is used by the cytosolic enzyme glycerol-3-phosphate dehydrogenase [NAD(+)] to synthesize sn-glycerol 3-phosphate. Second, the mitochondrial outer membrane enzyme glycerol-3-phosphate acyltransferase esterifies an acyl-group to the sn-1 position of sn-glycerol 3-phosphate to form 1-acyl-sn-glycerol 3-phosphate (lysophosphatidic acid or LPA). The next three steps are localized to the endoplasmic reticulum membrane. The enzyme 1-acyl-sn-glycerol-3-phosphate acyltransferase converts LPA into phosphatidic acid (1,2-diacyl-sn-glycerol 3-phosphate) by esterifying an acyl-group to the sn-2 position of the glycerol backbone. Next, magnesium-dependent phosphatidate phosphatase catalyzes the conversion of phosphatidic acid into diacylglycerol. Last, the enzyme diacylglycerol O-acyltransferase synthesizes triacylglycerol from diacylglycerol and a fatty acyl-CoA.

Reactions:
1. NADH + Dihydroxyacetone phosphate + Hydrogen Ion => NAD + Glycerol 3-phosphate; enzyme: Glycerol-3-phosphate dehydrogenase [NAD(+)], cytoplasmic (GPD1)
2. Nervonoyl-CoA + Glycerol 3-phosphate => Coenzyme A + LPA(24:1(15Z)/0:0); enzyme: Glycerol-3-phosphate acyltransferase 1, mitochondrial (GPAM)
3. Pentadecanoyl-CoA + LPA(24:1(15Z)/0:0) => Coenzyme A + PA(24:1(15Z)/15:0); enzyme: 1-acyl-sn-glycerol-3-phosphate acyltransferase alpha (AGPAT1)
4. Water + PA(24:1(15Z)/15:0) => DG(24:1(15Z)/15:0/0:0) + Phosphate; enzyme: Phosphatidate phosphatase LPIN1 (LPIN1)
5. DG(24:1(15Z)/15:0/0:0) + Eicosadienoyl-CoA => Coenzyme A + TG(24:1(15Z)/15:0/20:2(11Z,14Z)); enzyme: Diacylglycerol O-acyltransferase 1 (DGAT1)

Linked pathways:
Glycolysis via Dihydroxyacetone phosphate

Proteins:
Glycerol-3-phosphate acyltransferase 1, mitochondrial (GPAM, Q9HCL2); Glycerol-3-phosphate dehydrogenase [NAD(+)], cytoplasmic (GPD1, P21695); 1-acyl-sn-glycerol-3-phosphate acyltransferase alpha (AGPAT1, Q99943); Diacylglycerol O-acyltransferase 1 (DGAT1, O75907); Phosphatidate phosphatase LPIN1 (LPIN1, Q14693)

Metabolites:
Coenzyme A; DG(24:1(15Z)/15:0/0:0); Dihydroxyacetone phosphate; Eicosadienoyl-CoA; Glycerol 3-phosphate; Hydrogen Ion; LPA(24:1(15Z)/0:0); NAD; NADH; Nervonoyl-CoA; PA(24:1(15Z)/15:0); Pentadecanoyl-CoA; Phosphate; TG(24:1(15Z)/15:0/20:2(11Z,14Z)); Water

References:
PMID 18238778, PMID 21873652, PMID 16214399, PMID 8944226, PMID 24549054, PMID 7772607, PMID 14702039, PMID 17974005

Pathway: De Novo Triacylglycerol Biosynthesis TG(24:1(15Z)/15:0/20:2(11Z,14Z)) (SMP0037071, PW037973)